One subsystem of 1496.3079.PATRIC.KEGGprot.bhi (csbl/cdifficile_diet_interactions), a genome-scale metabolic model of an organism or community that the file does not name: 12 reactions and 36 genes.
The model file names no subsystems; reactions are grouped by the subsystem or pathway that their identifiers have in BiGG, VMH, KEGG or MetaCyc, so a group may be only a fragment of its pathway.
The model names genes by KEGG entries, such as pdc:CDIF630_00257. These are probably homologs, not this organism's own genes.

1. N-Succinyl-LL-2,6-diaminoheptanedioate amidohydrolase, EC 3.5.1.18
   N-Succinyl-L-2,6-diaminopimelate + H2O <=> Succinate + LL-2,6-Diaminopimelate  (cytosol)
   Genes: pdc:CDIF630_00257 or tli:Tlie_0019 or puf:UFO1_1051 or jeh:EJN90_09380 or bsj:UP17_02535 or lacy:A4V08_35160 or pub:SAR11_0462 or plx:CW734_04390 or cdc:CD196_1852 or cdf:CD630_02910

2. N6-Acetyl-LL-2,6-diaminoheptanedioate amidohydrolase, EC 3.5.1.47
   N-acetyl-LL-2,6-diaminopimelate + H2O <=> LL-2,6-Diaminopimelate + Acetate  (cytosol)
   Genes: mpz:Marpi_0578 or cdf:CD630_32210

3. DAPE, EC 5.1.1.7
   LL-2,6-Diaminopimelate <=> meso-2,6-Diaminopimelate  (cytosol)
   Genes: cdf:CD630_25900

4. DAP-decarboxylase, EC 4.1.1.20
   meso-2,6-Diaminopimelate + H+ => L-Lysine + CO2  (cytosol)
   Genes: cdc:CD196_1917 or cdf:CD630_18080 or caer:CSV91_01285

5. Udp-N-Acetylmuramoyl-L-Alanyl-D-Glutamate:(L)-Meso-2,6-Diaminoheptanedioate Gamma-Ligase (Adp-Forming), EC 6.3.2.13
   ATP + meso-2,6-Diaminopimelate + UDP-N-acetylmuramoyl-L-alanyl-D-glutamate => UDP-N-acetylmuramoyl-L-alanyl-D-gamma-glutamyl-meso-2-6-diaminopimelate + ADP + Phosphate + H+  (cytosol)
   Genes: cdf:CD630_26640 or smur:BWP33_05770

6. UDP-N-acetylmuramoyl-L-alanyl-D-glutamyl-meso-2,6-diaminopimeloyl-D-alanyl-D-alanine synthetase, EC 6.3.2.10, 6.3.2.15
   Ala-Ala + UDP-N-acetylmuramoyl-L-alanyl-D-gamma-glutamyl-meso-2-6-diaminopimelate + ATP <=> UDP-N-acetylmuramoyl-L-alanyl-D-glutamyl-6-carboxy-L-lysyl-D-alanyl- D-alanine + ADP + Phosphate + H+  (cytosol)
   Genes: thu:AC731_011185 or halk:CUU95_12670 or cdf:CD630_26550 or dsf:UWK_01734

7. 2-Aminoadipic Aminotransferase, EC 2.6.1.39
   2-Oxoglutarate + L-2-Aminoadipate <=> L-Glutamate + 2-Oxoadipate  (cytosol)
   Genes: roc:HF520_02675 or emo:DM558_07875 or cdrk:B9W14_12950 or dgi:Desgi_0526 or pdc:CDIF630_02666 or cdf:CD630_36640 or aoe:Clos_1183 or dai:Desaci_2415 or mas:Mahau_2250

8. N-Succinyl-L-2,6-Diaminoheptanedioate:2-Oxoglutarate Amino-Transferase, EC 2.6.1.17
   2-Oxoglutarate + N-Succinyl-L-2,6-diaminopimelate <=> N-Succinyl-L-2-amino-6-oxopimelate + L-Glutamate  (cytosol)
   Genes: cdf:CD630_20310

9. Succinyl-Coa:2,3,4,5-Tetrahydropyridine-2,6-Dicarboxylate N-Succinyltransferase, EC 2.3.1.117
   tetrahydrodipicolinate + H2O + Succinyl-CoA <=> N-Succinyl-L-2-amino-6-oxopimelate + CoA  (cytosol)
   Genes: cdf:CD630_32270

10. (S)-2,3,4,5-tetrahydropyridine-2,6-dicarboxylate:NAD(P)+ oxidoreductase, EC 1.3.1.26
   NAD + tetrahydrodipicolinate <=> Dihydrodipicolinate + NADH + H+  (cytosol)
   Genes: cdf:CD630_32260 or cdf:CD630_32290

11. (S)-2,3,4,5-tetrahydropyridine-2,6-dicarboxylate:NAD(P)+ oxidoreductase, EC 1.3.1.26
   NADP + tetrahydrodipicolinate <=> NADPH + H+ + Dihydrodipicolinate  (cytosol)
   Genes: cdf:CD630_32260 or cdf:CD630_32290

12. Homocitrate Synthase, EC 2.3.3.14, 4.1.3.21
   H2O + Acetyl-CoA + 2-Oxoglutarate => Homocitrate + CoA + H+  (cytosol)
   Genes: cdf:CD630_08320

Subsystem: Lysine biosynthesis